Model Exported from COBRA Toolbox (emilpaulitz/PCM): MetaCyc:neoxanthin biosynthesis
Organism: an organism or community that the file does not name
6 reactions and 2 genes.

1. violaxanthin-neoxanthin isomerase (epoxide-opening), EC 5.3.99.9
   Violaxanthin => neoxanthin  (chloroplast)

2. violaxanthin-neoxanthin isomerase (epoxide-opening) (reversible), EC 5.3.99.9
   neoxanthin => Violaxanthin  (chloroplast)

3. rxn04758, EC 1.14.15.24
   neoxanthin => 9'-cis-Neoxanthin  (chloroplast)
   Genes: ATTul_0_4G33090

4. R06949 (reversible), EC 1.14.15.24
   9'-cis-Neoxanthin => neoxanthin  (chloroplast)
   Genes: ATTul_0_4G33090

5. rxn04758, EC 1.14.15.24
   neoxanthin => 9'-cis-Neoxanthin  (chloroplast)
   Genes: ATTul_0_5G51110

6. R06949 (reversible), EC 1.14.15.24
   9'-cis-Neoxanthin => neoxanthin  (chloroplast)
   Genes: ATTul_0_5G51110